AGORA 1.03 Bifidobacterium longum longum JDM301: Urea cycle
Organism: Bifidobacterium longum longum JDM301
6 reactions and 3 genes.

reaction | equation | compartment | EC | gene rule | PMID
N-acetylglutamate synthase | Acetyl-CoA + L-glutamate(1-) -> N-acetyl-L-glutamate(2-) + CoA + H+ | cytosol | 2.3.1.1 | 759350.9.peg.662 | -
N-acetyl-g-glutamyl-phosphate reductase | 2-acetamido-5-oxopentanoate + NADP+ + phosphate <-> N-acetyl-L-gamma-glutamyl phosphate(3-) + H+ + NADPH | cytosol | 1.2.1.38 | 759350.9.peg.661 | -
L-Glutamate 5-Semialdehyde Dehydratase (Spontaneous) | L-Glutamate 5-semialdehyde -> 1-Pyrroline-5-carboxylate + H2O + H+ | cytosol | - | - | -
ornithine carbamoyltransferase | Carbamoyl phosphate + Ornithine <-> L-citrulline + H+ + phosphate | cytosol | 2.1.3.3 | 759350.9.peg.665 | -
Ornithine Decarboxylase | H+ + Ornithine -> CO2 + Putrescine | cytosol | 4.1.1.17 | - | -
Spermidine Synthase | S-Adenosylmethioninamine + Putrescine -> 5-Methylthioadenosine + H+ + Spermidine | cytosol | 2.5.1.16 | - | -

Genes: 759350.9.peg.662, 759350.9.peg.661, 759350.9.peg.665